A KEGG organism pathway
Organism: Leisingera sp. NJS201 (Prokaryotes > Bacteria > Alphaproteobacteria > Leisingera)
Projected from a reference pathway through KEGG orthologs, so not all of it need apply to this organism.

## Reaction sequence 1
1. L-Glutamate => gamma-L-Glutamyl-L-cysteine. ATP + L-Glutamate + L-Cysteine <=> ADP + Orthophosphate + gamma-L-Glutamyl-L-cysteine (R00894, EC 6.3.2.2). Catalysed by glutamate---cysteine ligase: ETW23_16455.
2. gamma-L-Glutamyl-L-cysteine => Glutathione. ATP + gamma-L-Glutamyl-L-cysteine + Glycine <=> ADP + Orthophosphate + Glutathione (R00497, EC 6.3.2.3). Catalysed by glutathione synthase: ETW23_01470.

## Further reactions
  5-Oxoproline => L-Glutamate. ATP + 5-Oxoproline + 2 H2O <=> ADP + Orthophosphate + L-Glutamate (R00251, EC 3.5.2.9). Catalysed by 5-oxoprolinase (ATP-hydrolysing) subunit A: pxpA (ETW23_00980); 5-oxoprolinase (ATP-hydrolysing) subunit C: ETW23_00975.
  NADPH + Glutathione disulfide => NADP+ + Glutathione. 2 Glutathione + NADP+ <=> Glutathione disulfide + NADPH + H+ (R00115, EC 1.8.1.7). Catalysed by glutathione reductase (NADPH): ETW23_24715, gor (ETW23_13000).
  Glutathione => Cys-Gly + L-Glutamate. Glutathione + H2O <=> Cys-Gly + L-Glutamate (R00494, EC 3.4.19.13). Catalysed by gamma-glutamyltranspeptidase / glutathione hydrolase: ETW23_21080, ggt (ETW23_14345).
  Cys-Gly => Glycine + L-Cysteine. Cys-Gly + H2O <=> L-Cysteine + Glycine (R00899, EC 3.4.11.1). Catalysed by leucyl aminopeptidase: ETW23_21635, ETW23_11410.
  Glutathione + L-Amino acid => (5-L-Glutamyl)-L-amino acid + Cys-Gly. Glutathione + L-Amino acid <=> Cys-Gly + (5-L-Glutamyl)-L-amino acid (R01262, EC 2.3.2.2). Catalysed by gamma-glutamyltranspeptidase / glutathione hydrolase: ETW23_21080, ggt.
  RX + Glutathione => R-S-Glutathione. RX + Glutathione <=> Halide + R-S-Glutathione (R03522, EC 2.5.1.18). Catalysed by glutathione S-transferase: ETW23_19115, ETW23_19850, ETW23_20965, ETW23_22930, gstA (ETW23_01130), ETW23_01485, ETW23_01800, ETW23_08125, ETW23_13015.
  R-S-Glutathione => R-S-Cysteinylglycine + L-Glutamate. R-S-Glutathione + H2O <=> R-S-Cysteinylglycine + L-Glutamate (R03916, EC 2.3.2.2). Catalysed by gamma-glutamyltranspeptidase / glutathione hydrolase: ETW23_21080, ggt.
  R-S-Cysteinylglycine => S-Substituted L-cysteine + Glycine. R-S-Cysteinylglycine + H2O <=> S-Substituted L-cysteine + Glycine (R04951, EC 3.4.11.1). Catalysed by leucyl aminopeptidase: ETW23_21635, ETW23_11410.
  Glutathione <=> Cys-Gly + 5-Oxoproline (R11861, EC 4.3.2.7). Catalysed by glutathione-specific gamma-glutamylcyclotransferase: ETW23_13875.
  Glutathione => Glutathione disulfide. 2 Glutathione + ROOH <=> Glutathione disulfide + H2O + ROH (R12578, EC 1.11.1.27). Catalysed by glutaredoxin/glutathione-dependent peroxiredoxin: ETW23_02205.
  NADP+ => NADPH. Isocitrate + NADP+ <=> 2-Oxoglutarate + CO2 + NADPH + H+ (R00267, EC 1.1.1.42). Catalysed by isocitrate dehydrogenase: ETW23_14360.
  NADP+ => NADPH. beta-D-Glucose 6-phosphate + NADP+ <=> D-Glucono-1,5-lactone 6-phosphate + NADPH + H+ (R02736, EC 1.1.1.363, 1.1.1.49). Catalysed by glucose-6-phosphate 1-dehydrogenase: zwf (ETW23_02465), zwf (ETW23_09250).
  L-Ornithine => Putrescine. L-Ornithine <=> Putrescine + CO2 (R00670, EC 4.1.1.17). Catalysed by ornithine decarboxylase: ETW23_11910.
  Putrescine => Spermidine. S-Adenosylmethioninamine + Putrescine <=> 5'-Methylthioadenosine + Spermidine (R01920, EC 2.5.1.16). Catalysed by spermidine synthase: ETW23_02485, ETW23_08860.
  Cadaverine => Aminopropylcadaverine. S-Adenosylmethioninamine + Cadaverine <=> 5'-Methylthioadenosine + Aminopropylcadaverine (R08359, EC 2.5.1.16). Catalysed by spermidine synthase: ETW23_02485, ETW23_08860.

Name of this pathway: Glutathione metabolism - Leisingera sp. NJS201
KEGG pathway lev00480
Class: Metabolism > Metabolism of other amino acids

## Modules complete in this genome
  Glutathione biosynthesis, glutamate => glutathione (M00118)
